A KEGG organism pathway
Organism: Magnetospirillum gryphiswaldense MSR-1 v2 (Prokaryotes > Bacteria > Alphaproteobacteria > Magnetospirillum)
The steps and any description are KEGG's general ones. This genome's genes are matched to them by orthology.
Only part of this genome's gene assignments is listed here. (part 1 of 2)

## Reaction sequence 1 (genes listed for only part of it)
1) Cob(II)yrinate a,c diamide => Adenosyl cobyrinate a,c diamide. 2 ATP + 2 Cob(II)yrinate a,c diamide + [Reduced NADPH---hemoprotein reductase] <=> 2 Triphosphate + 2 Adenosyl cobyrinate a,c diamide + [Oxidized NADPH---hemoprotein reductase] (R12184, EC 2.5.1.17). Catalysed by cob(I)alamin adenosyltransferase: yvqK (MGMSRv2__3945); cob(I)alamin adenosyltransferase: cobO (MGMSRv2__3236).
2) Adenosyl cobyrinate a,c diamide => Adenosyl cobyrinate hexaamide. Adenosyl cobyrinate a,c diamide + 4 L-Glutamine + 4 ATP + 4 H2O <=> Adenosyl cobyrinate hexaamide + 4 L-Glutamate + 4 Orthophosphate + 4 ADP (R05225, EC 6.3.5.10). Catalysed by adenosylcobyric acid synthase: cobQ (MGMSRv2__3234).
3) Adenosyl cobyrinate hexaamide => Adenosyl cobinamide. ATP + Adenosyl cobyrinate hexaamide + (R)-1-Aminopropan-2-ol <=> ADP + Orthophosphate + Adenosyl cobinamide (R07302, EC 6.3.1.10). Catalysed by cobalamin biosynthesis protein CobC: cobC (MGMSRv2__0139); adenosylcobinamide-phosphate synthase: cobD (MGMSRv2__3233).
4) Adenosyl cobinamide => Adenosyl cobinamide phosphate. Adenosyl cobinamide + ATP <=> Adenosyl cobinamide phosphate + ADP (R05221, EC 2.7.1.156). Catalysed by adenosylcobinamide kinase / adenosylcobinamide-phosphate guanylyltransferase: cobU (MGMSRv2__0900). Alternatively: Adenosyl cobinamide + GTP <=> Adenosyl cobinamide phosphate + GDP (R06558, EC 2.7.1.156). Catalysed by adenosylcobinamide kinase / adenosylcobinamide-phosphate guanylyltransferase: cobU.
* Alternative to steps 3-4: Adenosyl cobyrinate hexaamide => Adenosyl cobinamide phosphate. Adenosyl cobyrinate hexaamide + D-1-Aminopropan-2-ol O-phosphate + ATP <=> Adenosyl cobinamide phosphate + ADP + Orthophosphate (R06529, EC 6.3.1.10). Catalysed by cobalamin biosynthesis protein CobC: cobC; adenosylcobinamide-phosphate synthase: cobD.
5) Adenosyl cobinamide phosphate => Adenosine-GDP-cobinamide. Adenosyl cobinamide phosphate + GTP <=> Adenosine-GDP-cobinamide + Diphosphate (R05222, EC 2.7.7.62). Catalysed by adenosylcobinamide kinase / adenosylcobinamide-phosphate guanylyltransferase: cobU.
6) New starting compound: Dimethylbenzimidazole => N1-(5-Phospho-alpha-D-ribosyl)-5,6-dimethylbenzimidazole. Nicotinate D-ribonucleotide + Dimethylbenzimidazole <=> Nicotinate + N1-(5-Phospho-alpha-D-ribosyl)-5,6-dimethylbenzimidazole + H+ (R04148, EC 2.4.2.21). Catalysed by nicotinate-nucleotide--dimethylbenzimidazole phosphoribosyltransferase: cobT (MGMSRv2__3514).
7) N1-(5-Phospho-alpha-D-ribosyl)-5,6-dimethylbenzimidazole => alpha-Ribazole. Reaction R04594.
8) Adenosine-GDP-cobinamide + alpha-Ribazole => Cobamide coenzyme. Cobamide coenzyme + GMP <=> Adenosine-GDP-cobinamide + alpha-Ribazole (R05223, EC 2.7.8.26). Catalysed by adenosylcobinamide-GDP ribazoletransferase: cobS (MGMSRv2__3513).

## Reaction sequence 2 (genes listed for only part of it)
1) L-Glutamate => L-Glutamyl-tRNA(Glu). tRNA(Glu) + L-Glutamate + ATP <=> L-Glutamyl-tRNA(Glu) + Diphosphate + AMP (R05578, EC 6.1.1.17). Catalysed by glutamyl-tRNA synthetase: gltX (MGMSRv2__0490), gltX (MGMSRv2__1342).
2) L-Glutamyl-tRNA(Glu) => (S)-4-Amino-5-oxopentanoate. L-Glutamyl-tRNA(Glu) + NADPH + H+ <=> (S)-4-Amino-5-oxopentanoate + tRNA(Glu) + NADP+ (R04109, EC 1.2.1.70). Catalysed by glutamyl-tRNA reductase: hemA (MGMSRv2__3744).
3) (S)-4-Amino-5-oxopentanoate => 5-Aminolevulinate. Reaction R02272.
4) 5-Aminolevulinate => Porphobilinogen. 2 5-Aminolevulinate <=> Porphobilinogen + 2 H2O (R00036, EC 4.2.1.24). Catalysed by porphobilinogen synthase: hemB (MGMSRv2__1119).
5) Porphobilinogen => Hydroxymethylbilane. 4 Porphobilinogen + H2O <=> Hydroxymethylbilane + 4 Ammonia (R00084, EC 2.5.1.61). Catalysed by hydroxymethylbilane synthase: HEMC (MGMSRv2__0905).
6) Hydroxymethylbilane => Uroporphyrinogen III. Hydroxymethylbilane <=> Uroporphyrinogen III + H2O (R03165, EC 4.2.1.75). Catalysed by uroporphyrinogen-III synthase: MGMSRv2__0906.
7) Uroporphyrinogen III => Coproporphyrinogen III. Uroporphyrinogen III <=> Coproporphyrinogen III + 4 CO2 (R03197, EC 4.1.1.37). Catalysed by uroporphyrinogen decarboxylase: hemE (MGMSRv2__3313).
8) Coproporphyrinogen III => Protoporphyrinogen IX. Coproporphyrinogen III + 2 S-Adenosyl-L-methionine <=> Protoporphyrinogen IX + 2 CO2 + 2 L-Methionine + 2 5'-Deoxyadenosine (R06895, EC 1.3.98.3). Catalysed by oxygen-independent coproporphyrinogen III oxidase: hemN (MGMSRv2__0816).
9) Protoporphyrinogen IX => Protoporphyrin. Reaction R03222 or R09489 or R12605.
10) Protoporphyrin => Heme. Protoporphyrin + Fe2+ <=> Heme + 2 H+ (R00310, EC 4.98.1.1). Catalysed by protoporphyrin/coproporphyrin ferrochelatase: hemH (MGMSRv2__3314).

## Reaction sequence 3 (genes listed for only part of it)
1) Malonyl-[acyl-carrier protein] => Malonyl-[acp] methyl ester. Reaction R09543.
2) Malonyl-[acp] methyl ester => 3-Ketoglutaryl-[acp] methyl ester. Reaction R10115.
3) 3-Ketoglutaryl-[acp] methyl ester => 3-Hydroxyglutaryl-[acp] methyl ester. 3-Ketoglutaryl-[acp] methyl ester + NADPH + H+ <=> 3-Hydroxyglutaryl-[acp] methyl ester + NADP+ (R10116, EC 1.1.1.100). Catalysed by 3-oxoacyl-[acyl-carrier protein] reductase: fabG (MGMSRv2__1484), fabG (MGMSRv2__4207).
4) 3-Hydroxyglutaryl-[acp] methyl ester => Enoylglutaryl-[acp] methyl ester. 3-Hydroxyglutaryl-[acp] methyl ester <=> Enoylglutaryl-[acp] methyl ester + H2O (R10117, EC 4.2.1.59). Catalysed by 3-hydroxyacyl-[acyl-carrier-protein] dehydratase: fabZ (MGMSRv2__1196).
5) Enoylglutaryl-[acp] methyl ester => Glutaryl-[acp] methyl ester. Enoylglutaryl-[acp] methyl ester + NADPH + H+ <=> Glutaryl-[acp] methyl ester + NADP+ (R10118, EC 1.3.1.10). Catalysed by enoyl-[acyl-carrier protein] reductase I: fabI (MGMSRv2__3561), fabI (MGMSRv2__4241).
6) Glutaryl-[acp] methyl ester => 3-Ketopimeloyl-[acp] methyl ester. Reaction R10119.
7) 3-Ketopimeloyl-[acp] methyl ester => 3-Hydroxypimeloyl-[acp] methyl ester. 3-Ketopimeloyl-[acp] methyl ester + NADPH + H+ <=> 3-Hydroxypimeloyl-[acp] methyl ester + NADP+ (R10120, EC 1.1.1.100). Catalysed by 3-oxoacyl-[acyl-carrier protein] reductase: fabG.
8) 3-Hydroxypimeloyl-[acp] methyl ester => Enoylpimeloyl-[acp] methyl ester. 3-Hydroxypimeloyl-[acp] methyl ester <=> Enoylpimeloyl-[acp] methyl ester + H2O (R10121, EC 4.2.1.59). Catalysed by 3-hydroxyacyl-[acyl-carrier-protein] dehydratase: fabZ.
9) Enoylpimeloyl-[acp] methyl ester => Pimeloyl-[acyl-carrier protein] methyl ester. Enoylpimeloyl-[acp] methyl ester + NADPH + H+ <=> Pimeloyl-[acyl-carrier protein] methyl ester + NADP+ (R10122, EC 1.3.1.10). Catalysed by enoyl-[acyl-carrier protein] reductase I: fabI.
10) Pimeloyl-[acyl-carrier protein] methyl ester => Pimeloyl-[acyl-carrier protein]. Reaction R09725.

## Reaction sequence 4
1) UMP <=> UDP. ATP + UMP <=> ADP + UDP (R00158, EC 2.7.4.22). Catalysed by uridylate kinase: pyrH (MGMSRv2__1205).
2) UDP <=> UTP. ATP + UDP <=> ADP + UTP (R00156, EC 2.7.4.6). Catalysed by nucleoside-diphosphate kinase: ndk (MGMSRv2__4052).
3) UTP => CTP. ATP + UTP + Ammonia <=> ADP + Orthophosphate + CTP (R00571, EC 6.3.4.2). Catalysed by CTP synthase: pyrG (MGMSRv2__0960). Alternatively: ATP + UTP + L-Glutamine + H2O <=> ADP + Orthophosphate + CTP + L-Glutamate (R00573, EC 6.3.4.2). Catalysed by CTP synthase: pyrG.
4) CTP <=> CDP. ATP + CDP <=> ADP + CTP (R00570, EC 2.7.4.6). Catalysed by nucleoside-diphosphate kinase: ndk.

## Reaction sequence 5
1) Pantothenate => D-4'-Phosphopantothenate. ATP + Pantothenate <=> ADP + D-4'-Phosphopantothenate (R03018, EC 2.7.1.33). Catalysed by type III pantothenate kinase: coaX (MGMSRv2__1312).
2) D-4'-Phosphopantothenate => (R)-4'-Phosphopantothenoyl-L-cysteine. CTP + D-4'-Phosphopantothenate + L-Cysteine <=> CMP + Diphosphate + (R)-4'-Phosphopantothenoyl-L-cysteine (R04231, EC 6.3.2.5). Catalysed by phosphopantothenoylcysteine decarboxylase / phosphopantothenate---cysteine ligase: dfp (MGMSRv2__2890).
3) (R)-4'-Phosphopantothenoyl-L-cysteine => Pantetheine 4'-phosphate. (R)-4'-Phosphopantothenoyl-L-cysteine <=> Pantetheine 4'-phosphate + CO2 (R03269, EC 4.1.1.36). Catalysed by phosphopantothenoylcysteine decarboxylase / phosphopantothenate---cysteine ligase: dfp.
4) Pantetheine 4'-phosphate => Dephospho-CoA. ATP + Pantetheine 4'-phosphate <=> Diphosphate + Dephospho-CoA (R03035, EC 2.7.7.3). Catalysed by pantetheine-phosphate adenylyltransferase: kdtB (MGMSRv2__1003).
5) Dephospho-CoA => CoA. ATP + Dephospho-CoA <=> ADP + CoA (R00130, EC 2.7.1.24). Catalysed by dephospho-CoA kinase: coaE (MGMSRv2__3309).

## Reaction sequence 6
1) Pimeloyl-[acyl-carrier protein] => 8-Amino-7-oxononanoate. Pimeloyl-[acyl-carrier protein] + L-Alanine <=> 8-Amino-7-oxononanoate + Acyl-carrier protein + CO2 (R10124, EC 2.3.1.47). Catalysed by 8-amino-7-oxononanoate synthase: MGMSRv2__0931.
2) New starting compound: Pimeloyl-CoA => 8-Amino-7-oxononanoate. Pimeloyl-CoA + L-Alanine <=> 8-Amino-7-oxononanoate + CoA + CO2 (R03210, EC 2.3.1.47). Catalysed by 8-amino-7-oxononanoate synthase: MGMSRv2__0931.
3) 8-Amino-7-oxononanoate => 7,8-Diaminononanoate. S-Adenosyl-L-methionine + 8-Amino-7-oxononanoate <=> S-Adenosyl-4-methylthio-2-oxobutanoate + 7,8-Diaminononanoate (R03231, EC 2.6.1.62). Catalysed by adenosylmethionine---8-amino-7-oxononanoate aminotransferase: bioA (MGMSRv2__0927).
4) 7,8-Diaminononanoate => Dethiobiotin. ATP + 7,8-Diaminononanoate + CO2 <=> ADP + Orthophosphate + Dethiobiotin (R03182, EC 6.3.3.3). Catalysed by dethiobiotin synthetase: bioD (MGMSRv2__0928).
5) Dethiobiotin => Biotin. Dethiobiotin + Sulfur donor + 2 S-Adenosyl-L-methionine + 2 e- + 2 H+ <=> Biotin + 2 L-Methionine + 2 5'-Deoxyadenosine (R01078, EC 2.8.1.6). Catalysed by biotin synthase: bioB (MGMSRv2__0933).

## Reaction sequence 7
1) GTP => (8S)-3',8-Cyclo-7,8-dihydroguanosine 5'-triphosphate. GTP + S-Adenosyl-L-methionine + Reduced acceptor <=> (8S)-3',8-Cyclo-7,8-dihydroguanosine 5'-triphosphate + 5'-Deoxyadenosine + L-Methionine + Acceptor (R09394, EC 4.1.99.22). Catalysed by GTP 3',8-cyclase: moaA (MGMSRv2__3362).
2) (8S)-3',8-Cyclo-7,8-dihydroguanosine 5'-triphosphate => Precursor Z. (8S)-3',8-Cyclo-7,8-dihydroguanosine 5'-triphosphate + H2O <=> Precursor Z + Diphosphate (R11372, EC 4.6.1.17). Catalysed by cyclic pyranopterin monophosphate synthase: moaC (MGMSRv2__0870).
3) Precursor Z => Molybdopterin. Precursor Z + 2 Thiocarboxy-[sulfur-carrier protein] <=> Molybdopterin + 2 Sulfur-carrier protein (R09395, EC 2.8.1.12). Catalysed by molybdopterin synthase catalytic subunit: moaE (MGMSRv2__2803).
4) Molybdopterin => Adenylated molybdopterin. ATP + Molybdopterin <=> Diphosphate + Adenylated molybdopterin (R09726, EC 2.7.7.75). Catalysed by molybdopterin adenylyltransferase: mogA (MGMSRv2__2701).
5) Adenylated molybdopterin => Molybdoenzyme molybdenum cofactor. Adenylated molybdopterin + Molybdate <=> Molybdoenzyme molybdenum cofactor + AMP + H2O (R09735, EC 2.10.1.1). Catalysed by molybdopterin molybdotransferase: moeA (MGMSRv2__2805).

## Reaction sequence 8
1) IMP => N6-(1,2-Dicarboxyethyl)-AMP. GTP + IMP + L-Aspartate <=> GDP + Orthophosphate + N6-(1,2-Dicarboxyethyl)-AMP (R01135, EC 6.3.4.4). Catalysed by adenylosuccinate synthase: purA (MGMSRv2__1689).
2) N6-(1,2-Dicarboxyethyl)-AMP => AMP. N6-(1,2-Dicarboxyethyl)-AMP <=> Fumarate + AMP (R01083, EC 4.3.2.2). Catalysed by adenylosuccinate lyase: purB (MGMSRv2__2033).
3) AMP => ADP. ATP + AMP <=> 2 ADP (R00127, EC 2.7.4.3). Catalysed by adenylate kinase: adk (MGMSRv2__0059).
4) ADP => ATP. ATP + NDP <=> ADP + Nucleoside triphosphate (R00331, EC 2.7.4.6). Catalysed by nucleoside-diphosphate kinase: ndk.

## Reaction sequence 9
1) Octanoyl-[acp] => [Lipoyl-carrier protein E2]-N6-octanoyl-L-lysine. Octanoyl-[acp] + Lipoyl-carrier protein E2 <=> [Lipoyl-carrier protein E2]-N6-octanoyl-L-lysine + Acyl-carrier protein (R12427, EC 2.3.1.181). Catalysed by lipoyl(octanoyl) transferase: lipB (MGMSRv2__2844).
2) [Lipoyl-carrier protein E2]-N6-octanoyl-L-lysine => Enzyme N6-(dihydrolipoyl)lysine. [Lipoyl-carrier protein E2]-N6-octanoyl-L-lysine + [Fe-S] cluster scaffold protein carrying a [4Fe-4S]2+ cluster + 2 S-Adenosyl-L-methionine + 2 Reduced [2Fe-2S] ferredoxin + 8 H+ <=> Enzyme N6-(dihydrolipoyl)lysine + [Fe-S] cluster scaffold protein + 2 Hydrogen sulfide + 4 Fe2+ + 2 L-Methionine + 2 5'-Deoxyadenosine + 2 Oxidized [2Fe-2S] ferredoxin (R12423, EC 2.8.1.8). Catalysed by lipoyl synthase: lipA (MGMSRv2__0972).
3) From the substrate of step 1: Octanoyl-[acp] => [Glycine cleavage system H]-N6-octanoyl-L-lysine. Octanoyl-[acp] + Glycine cleavage system H <=> [Glycine cleavage system H]-N6-octanoyl-L-lysine + Acyl-carrier protein (R12428, EC 2.3.1.181). Catalysed by lipoyl(octanoyl) transferase: lipB.
4) [Glycine cleavage system H]-N6-octanoyl-L-lysine => Dihydrolipoylprotein. [Glycine cleavage system H]-N6-octanoyl-L-lysine + [Fe-S] cluster scaffold protein carrying a [4Fe-4S]2+ cluster + 2 S-Adenosyl-L-methionine + 2 Reduced [2Fe-2S] ferredoxin + 8 H+ <=> Dihydrolipoylprotein + [Fe-S] cluster scaffold protein + 2 Hydrogen sulfide + 4 Fe2+ + 2 L-Methionine + 2 5'-Deoxyadenosine + 2 Oxidized [2Fe-2S] ferredoxin (R12424, EC 2.8.1.8). Catalysed by lipoyl synthase: lipA.

## Reaction sequence 10
1) L-Glutamate => gamma-L-Glutamyl-L-cysteine. ATP + L-Glutamate + L-Cysteine <=> ADP + Orthophosphate + gamma-L-Glutamyl-L-cysteine (R00894, EC 6.3.2.2). Catalysed by glutamate---cysteine ligase: GSH1 (MGMSRv2__4083).
2) gamma-L-Glutamyl-L-cysteine => Glutathione. ATP + gamma-L-Glutamyl-L-cysteine + Glycine <=> ADP + Orthophosphate + Glutathione (R00497, EC 6.3.2.3). Catalysed by glutathione synthase: gshB (MGMSRv2__3287).

## Reaction sequence 11 (genes listed for only part of it)
1) Uroporphyrinogen III => Precorrin 2. 2 S-Adenosyl-L-methionine + Uroporphyrinogen III <=> 2 S-Adenosyl-L-homocysteine + Precorrin 2 (R03194, EC 2.1.1.107). Catalysed by uroporphyrin-III C-methyltransferase: MGMSRv2__3735.
2) Precorrin 2 => Sirohydrochlorin. Reaction R03947.
3) Sirohydrochlorin => Cobalt-sirohydrochlorin. Reaction R05807.
4) Cobalt-sirohydrochlorin => Cobalt-factor III. Cobalt-sirohydrochlorin + S-Adenosyl-L-methionine <=> Cobalt-factor III + S-Adenosyl-L-homocysteine (R05808, EC 2.1.1.151). Catalysed by precorrin-2/cobalt-factor-2 C20-methyltransferase: cobI (MGMSRv2__3229).
5) Cobalt-factor III => Cobalt-precorrin 4. S-Adenosyl-L-methionine + Cobalt-factor III + Reduced acceptor <=> S-Adenosyl-L-homocysteine + Cobalt-precorrin 4 + Acceptor (R11580, EC 2.1.1.272). Catalysed by cobalt-precorrin 5A hydrolase / cobalt-factor III methyltransferase / precorrin-3B C17-methyltransferase: cobJ (MGMSRv2__3228).
6) Cobalt-precorrin 4 => Cobalt-precorrin 5A. Cobalt-precorrin 4 + S-Adenosyl-L-methionine <=> Cobalt-precorrin 5A + S-Adenosyl-L-homocysteine (R05810, EC 2.1.1.271). Catalysed by precorrin-4/cobalt-precorrin-4 C11-methyltransferase: cobM (MGMSRv2__3227).
7) Cobalt-precorrin 5A => Cobalt-precorrin 5B. Cobalt-precorrin 5A + H2O <=> Cobalt-precorrin 5B + Acetaldehyde (R07772, EC 3.7.1.12). Catalysed by cobalt-precorrin 5A hydrolase / cobalt-factor III methyltransferase / precorrin-3B C17-methyltransferase: cobJ.
8) Cobalt-precorrin 5B => Cobalt-precorrin 6. Cobalt-precorrin 5B + S-Adenosyl-L-methionine <=> Cobalt-precorrin 6 + S-Adenosyl-L-homocysteine (R07773, EC 2.1.1.195). Catalysed by cobalt-precorrin-5B (C1)-methyltransferase: MGMSRv2__2799.
9) Cobalt-precorrin 6 => Cobalt-dihydro-precorrin 6. Cobalt-precorrin 6 + NADH + H+ <=> Cobalt-dihydro-precorrin 6 + NAD+ (R05812, EC 1.3.1.106). Catalysed by precorrin-6A/cobalt-precorrin-6A reductase: cobK (MGMSRv2__2798).
10) Cobalt-dihydro-precorrin 6 => Cobalt-precorrin 7. Cobalt-dihydro-precorrin 6 + S-Adenosyl-L-methionine <=> Cobalt-precorrin 7 + S-Adenosyl-L-homocysteine + CO2 (R07774, EC 2.1.1.196). Catalysed by precorrin-6B C5,15-methyltransferase / cobalt-precorrin-6B C5,C15-methyltransferase: cobL (MGMSRv2__3230).
11) Cobalt-precorrin 7 => Cobalt-precorrin 8. Cobalt-precorrin 7 + S-Adenosyl-L-methionine <=> Cobalt-precorrin 8 + S-Adenosyl-L-homocysteine (R07775, EC 2.1.1.289). Catalysed by precorrin-6B C5,15-methyltransferase / cobalt-precorrin-6B C5,C15-methyltransferase: cobL.
12) Cobalt-precorrin 8 => Cobyrinate. Reaction R05814.
13) Cobyrinate => Cob(II)yrinate a,c diamide. Cobyrinate + 2 L-Glutamine + 2 ATP + 2 H2O <=> Cob(II)yrinate a,c diamide + 2 L-Glutamate + 2 ADP + 2 Orthophosphate (R05815, EC 6.3.5.11). Catalysed by cobyrinic acid a,c-diamide synthase: cobB (MGMSRv2__3223), cobB (MGMSRv2__4059).

## Reaction sequence 12 (genes listed for only part of it)
1) GTP => 2,5-Diamino-6-(5-phospho-D-ribosylamino)pyrimidin-4(3H)-one. GTP + 4 H2O <=> Formate + 2,5-Diamino-6-(5-phospho-D-ribosylamino)pyrimidin-4(3H)-one + 2 Orthophosphate (R00425, EC 3.5.4.25). Catalysed by GTP cyclohydrolase II: ribA (MGMSRv2__3485); 3,4-dihydroxy 2-butanone 4-phosphate synthase / GTP cyclohydrolase II: ribBA (MGMSRv2__1169).
2) 2,5-Diamino-6-(5-phospho-D-ribosylamino)pyrimidin-4(3H)-one => 5-Amino-6-(5'-phosphoribosylamino)uracil. 2,5-Diamino-6-(5-phospho-D-ribosylamino)pyrimidin-4(3H)-one + H2O <=> 5-Amino-6-(5'-phosphoribosylamino)uracil + Ammonia (R03459, EC 3.5.4.26). Catalysed by diaminohydroxyphosphoribosylaminopyrimidine deaminase / 5-amino-6-(5-phosphoribosylamino)uracil reductase: ribD (MGMSRv2__1171).
3) 5-Amino-6-(5'-phosphoribosylamino)uracil => 5-Amino-6-(5'-phospho-D-ribitylamino)uracil. 5-Amino-6-(5'-phospho-D-ribitylamino)uracil + NADP+ <=> 5-Amino-6-(5'-phosphoribosylamino)uracil + NADPH + H+ (R03458, EC 1.1.1.193). Catalysed by diaminohydroxyphosphoribosylaminopyrimidine deaminase / 5-amino-6-(5-phosphoribosylamino)uracil reductase: ribD.
4) 5-Amino-6-(5'-phospho-D-ribitylamino)uracil => 5-Amino-6-(1-D-ribitylamino)uracil. Reaction R07280.
5) New starting compound: D-Ribulose 5-phosphate => L-3,4-Dihydroxybutan-2-one 4-phosphate. D-Ribulose 5-phosphate <=> L-3,4-Dihydroxybutan-2-one 4-phosphate + Formate (R07281, EC 4.1.99.12). Catalysed by 3,4-dihydroxy 2-butanone 4-phosphate synthase / GTP cyclohydrolase II: ribBA.
6) 5-Amino-6-(1-D-ribitylamino)uracil + L-3,4-Dihydroxybutan-2-one 4-phosphate => 6,7-Dimethyl-8-(D-ribityl)lumazine. 5-Amino-6-(1-D-ribitylamino)uracil + L-3,4-Dihydroxybutan-2-one 4-phosphate <=> 6,7-Dimethyl-8-(D-ribityl)lumazine + 2 H2O + Orthophosphate (R04457, EC 2.5.1.78). Catalysed by 6,7-dimethyl-8-ribityllumazine synthase: ribH (MGMSRv2__1168).

Name of this pathway: Biosynthesis of cofactors - Magnetospirillum gryphiswaldense MSR-1 v2
KEGG pathway mgy01240
Class: Pathway map
